AGORA2 Streptococcus parauberis KRS 02083: Beta-alanine metabolism
Organism: Streptococcus parauberis KRS 02083
6 reactions and 10 genes.

reaction | equation | compartment | EC | gene rule | PMID
ABUTD: Aminobutyraldehyde Dehydrogenase | 4-Aminobutanal + H2O + NAD+ → 4-Aminobutanoate + 2 H+ + NADH | cytosol | 1.2.1.-, 1.2.1.19, 1.2.1.3 | WP_003108427.1 or SPJ1_RS06200 | -
AMAMTi: 3-Aminopropanoate:2-oxoglutarate aminotransferase, irreversible | L-glutamate + 3-oxopropanoate → 2-Oxoglutarate + beta-alanine | cytosol | 2.6.1.19, 2.6.1.55 | - | -
BAMHH: beta-Alanyl-N(pai)-methyl-L-histidine hydrolase | Anserine + H2O ⇌ 3-Methylhistidine + beta-alanine | cytosol | - | SPJ1_RS01900 | -
CEBALAOR: N-(D-1-carboxyethyl)-beta-alanine:NAD+ oxidoreductase(beta-alanine-forming) | beta-Alanopine + H2O + NAD+ ⇌ beta-alanine + H+ + NADH + Pyruvate | cytosol | - | WP_003104878.1 or SPJ1_RS00210 or SPJ1_RS02985 | -
NABALAAH: N-Acetyl-beta-alanine amidohydrolase | H2O + N-Acetyl-beta-alanine ⇌ Acetate + beta-alanine | cytosol | - | SPJ1_RS03835 or WP_003108101.1 | -
BACOAAL: beta-Alanyl-CoA cmmonia-lyase | beta-Alanyl-CoA ⇌ H+ + Ammonium + acryloyl-CoA(4-) | cytosol | - | WP_004347270.1 or SPJ1_RS07290 | -